AGORA2 Escherichia coli MS 146 1: Reactions with no subsystem
Organism: Escherichia coli MS 146 1
39 reactions and 20 genes.

1. ATP synthase (four protons for one ATP), periplasmatic (ATPS4pp)
   ADP [cytosol] + 4 H+ [periplasm] + phosphate [cytosol] → ATP [cytosol] + H2O [cytosol] + 3 H+ [cytosol]

2. cytochrome oxidase bd (ubiquinol-8: 2 protons), periplasmatic (CYTBDpp)
   2 H+ [cytosol] + 0.5 O2 [cytosol] + Ubiquinol-8 [cytosol] → H2O [cytosol] + 2 H+ [periplasm] + Ubiquinone-8 [cytosol]

3. formate dehydrogenase (quinone-8: 2 protons), periplasmatic (FDH2pp)
   Formate [cytosol] + 3 H+ [cytosol] + Ubiquinone-8 [cytosol] → CO2 [cytosol] + 2 H+ [periplasm] + Ubiquinol-8 [cytosol]

4. FMNH2-dependent monooxygenase (FDMO), EC 1.14.14.5
   Reduced FMN + Isethionic acid + O2 → FMN + glycolaldehyde + H2O + H+ + Sulfite  (cytosol)
   Genes: WP_000056006.1 or HMPREF9543_RS21245

5. FMNH2-dependent monooxygenase (methanesulfonate) (FDMO2), EC 1.14.14.34, 1.14.14.5, 1.14.14.
   Reduced FMN + methanesulfonate + O2 → formaldehyde + FMN + H2O + H+ + Sulfite  (cytosol)
   Genes: WP_000056006.1 or HMPREF9543_RS21245

6. FMNH2-dependent monooxygenase (ethanesulfonate) (FDMO3)
   ethanesulfonate + Reduced FMN + O2 → Acetaldehyde + FMN + H2O + H+ + Sulfite  (cytosol)
   Genes: HMPREF9543_RS21245 or WP_000056006.1

7. FMNH2-dependent monooxygenase (butanesulfonate) (FDMO4), EC 1.14.14.5
   butanesulfonate + Reduced FMN + O2 → Butanal + FMN + H2O + H+ + Sulfite  (cytosol)
   Genes: HMPREF9543_RS21245 or WP_000056006.1

8. FMN-dependent monooxygenase (hexanesulfonate) (FDMO5)
   Reduced FMN + hexanesulfonate + O2 → FMN + H2O + H+ + hexanal + Sulfite  (cytosol)
   Genes: HMPREF9543_RS21245 or WP_000056006.1

9. FMNH2-dependent monooxygenase (sulfoacetate) (FDMO6)
   Reduced FMN + O2 + sulfoacetate → FMN + glyoxylate + H2O + H+ + Sulfite  (cytosol)
   Genes: WP_000056006.1 or HMPREF9543_RS21245

10. Fe2 NAD oxidoreductase (FE2DH)
   2 Fe2+ + H+ + NAD+ ⇌ 2 Fe3+ + NADH  (cytosol)
   Genes: HMPREF9543_RS09540

11. bio1
   0.0030965 10-Formyltetrahydrofolate + 0.0030965 2-Demethylmenaquinone 8 + 0.0030965 5-Methyltetrahydrofolate + 0.0030965 acyl carrier protein + 0.025011 Peptidoglycan polymer (n subunits) + 0.0030965 Adenosylcobalamin + 0.42793 L-alanine + 0.0030965 S-Adenosyl-L-methionine + 0.2467 L-arginine + 0.20083 L-asparagine + 0.20083 L-aspartate + 40.1102 ATP + 0.0030965 calcium(2+) + 0.0030965 Chloride + 0.010648 cardiolipin (tetraoctadecanoyl, n-C18:0) + 0.010648 cardiolipin (14-methyl-hexadecanoyl, anteiso-C17) + 0.010648 cardiolipin (15-methyl-hexadecanoyl, iso-C17) + 0.0030965 CoA + 0.0030965 Co2+ + 0.025011 core oligosaccharide lipid A + 0.084104 CTP + 0.0030965 Cu2+ + 0.076147 L-cysteine + 0.015764 dATP + 0.016277 dCTP + 0.016277 dGTP + DNA replication + 0.02504 dTDP-L-rhamnose + 0.015764 dTTP + 0.0030965 FAD + 0.0030965 Fe2+ + 0.0030965 Fe3+ + 0.21909 L-glutamine + 0.21909 L-glutamate + 0.50987 Glycine + 0.0030965 Reduced glutathione + 0.13541 GTP + 35.5403 H2O + 0.079264 L-histidine + 0.2418 L-isoleucine + 0.0030965 potassium + 0.02504 KDO(2)-lipid IV(A) with laurate + 0.37539 L-leucine + 0.28544 L-lysine + 0.1278 L-methionine + 0.0030965 magnesium + 0.0030965 Mn2+ + 0.0030965 Menaquinone 8 + 0.0030965 NAD+ + 0.0030965 NADP+ + 0.010648 phosphatidylethanolamine (dioctadecanoyl, n-C18:0) + 0.010648 Phosphatidylethanolamine (14-methyl-hexadecanoyl, anteiso-C17) + 0.010648 Phosphatidylethanolamine (15-methyl-hexadecanoyl, iso-C17) + 0.010648 Phosphatidylglycerol (dioctadecanoyl, n-C18:0) + 0.010648 Phosphatidylglycerol (14-methyl-hexadecanoyl, anteiso-C17) + 0.010648 Phosphatidylglycerol (15-methyl-hexadecanoyl, iso-C17) + 0.15452 L-phenylalanine + 0.0030965 Protoheme + 0.18435 L-proline + Protein biosynthesis + 0.0030965 Putrescine + 0.0030965 Pyridoxal 5-phosphate + 0.0030965 Ubiquinone-8 + 0.0030965 Riboflavin + RNA transcription + 0.17946 L-serine + 0.0030965 Siroheme + 0.0030965 sulfate + 0.0030965 Spermidine + 0.0030965 5,6,7,8-Tetrahydrofolate + 0.0030965 Thiamine diphosphate + 0.21107 L-threonine + 0.047202 L-tryptophan + 0.12068 L-tyrosine + 0.025011 Undecaprenyl diphosphate + 0.090832 UTP + 0.35223 L-valine + 0.0030965 Zinc → 0.025011 Peptidoglycan polymer (n-1 subunits) + 40 ADP + 0.0030965 apoprotein + Produced biomass + 0.0030965 Cobinamide + 0.0030965 5,6-Dimethylbenzimidazole + 40 H+ + 39.9969 phosphate + 0.4846 Diphosphate  (cytosol)

12. flavin reductase (NAD) (FLVRx), EC 1.5.1.36, 1.5.1.41
   H+ + NADH + Riboflavin → NAD+ + Reduced riboflavin  (cytosol)
   Genes: HMPREF9543_RS00205

13. frdo (FRDO), EC 1.18.1.2
   Reduced ferredoxin + NADP+ → Oxidized ferredoxin + H+ + NADPH  (cytosol)
   Genes: WP_000796332.1 or HMPREF9543_RS14285 or WP_001287026.1

14. hydrogen:ferredoxin oxidoreductase (HYD4), EC 1.12.7.2
   Reduced ferredoxin → Oxidized ferredoxin + Hydrogen  (cytosol)

15. hydrogenase (ubiquinone-8: 2 protons), periplasmatic (HYD1pp)
   Hydrogen [cytosol] + 2 H+ [cytosol] + Ubiquinone-8 [cytosol] → 2 H+ [periplasm] + Ubiquinol-8 [cytosol]

16. Hydrogenase (menaquinone8: 2 protons), periplasmatic (HYD2pp)
   Hydrogen [cytosol] + 2 H+ [cytosol] + Menaquinone 8 [cytosol] → 2 H+ [periplasm] + Menaquinol 8 [cytosol]

17. Cytochrome oxidase, proton pump (Menaquinol), periplasmatic (CYOmqpp)
   4 H+ [cytosol] + Menaquinol 8 [cytosol] + 0.5 O2 [cytosol] → H2O [cytosol] + 4 H+ [periplasm] + Menaquinone 8 [cytosol]

18. NADH dehydrogenase (menaquinone-8 & 0 protons) (NADH10), EC 1.6.5.3
   H+ + Menaquinone 8 + NADH → Menaquinol 8 + NAD+  (cytosol)
   Genes: WP_000211045.1 or HMPREF9543_RS16725

19. cytochrome oxidase bd (menaquinol-8: 2 protons), periplasmatic (CYTBD2pp)
   2 H+ [cytosol] + Menaquinol 8 [cytosol] + 0.5 O2 [cytosol] → H2O [cytosol] + 2 H+ [periplasm] + Menaquinone 8 [cytosol]

20. Dimethyl sulfoxide reductase (Menaquinol 8) (DMSOR1), EC 1.8.5.3
   Dimethyl sulfoxide + Menaquinol 8 → Dimethyl sulfide + H2O + Menaquinone 8  (cytosol)
   Genes: (HMPREF9543_RS01880 or HMPREF9543_RS09140) and (HMPREF9543_RS09145 or HMPREF9543_RS01875) and HMPREF9543_RS09150

21. Dimethyl sulfoxide reductase (Menaquinol), periplasmatic (DMSORmqpp)
   Dimethyl sulfoxide [periplasm] + Menaquinol 8 [cytosol] → Dimethyl sulfide [periplasm] + H2O [periplasm] + Menaquinone 8 [cytosol]

22. Ammonia-forming cytochrome c nitrite reductase, periplasmic (Menaquinol), periplasmatic (NO2rPmqpp)
   2 H+ [periplasm] + 3 Menaquinol 8 [cytosol] + Nitrite [periplasm] → 2 H2O [periplasm] + 3 Menaquinone 8 [cytosol] + Ammonium [periplasm]

23. Nitrate reductase (Menaquinol-8), periplasmatic (NO3R2pp)
   2 H+ [cytosol] + Menaquinol 8 [cytosol] + Nitrate [cytosol] → H2O [cytosol] + 2 H+ [periplasm] + Menaquinone 8 [cytosol] + Nitrite [cytosol]

24. Cytochrome c nitrite reductase (NTRIR5), EC 1.7.2.2
   6 Ferricytochrome c + 2 H2O + Ammonium ⇌ 6 Ferrocytochrome C + 8 H+ + Nitrite  (cytosol)
   Genes: HMPREF9543_RS14475

25. Respiratory nitrate reductase, periplasmic (Menaquinol), periplasmatic (NO3rPmqpp)
   Menaquinol 8 [cytosol] + Nitrate [periplasm] → H2O [periplasm] + Menaquinone 8 [cytosol] + Nitrite [periplasm]

26. Ammonia-forming cytochrome c nitrite reductase, periplasmic (Ubiquinol), periplasmatic (NO2rPuqpp)
   2 H+ [periplasm] + Nitrite [periplasm] + 3 Ubiquinol-8 [cytosol] → 2 H2O [periplasm] + Ammonium [periplasm] + 3 Ubiquinone-8 [cytosol]

27. Trimethylamine N-oxide reductase (menaquinol 8) (TMAOR1), EC 1.6.6.9
   H+ + Menaquinol 8 + Trimethylamine N-oxide → H2O + Menaquinone 8 + trimethylamine  (cytosol)
   Genes: HMPREF9543_RS09150 and (HMPREF9543_RS09140 or HMPREF9543_RS01880) and (HMPREF9543_RS01875 or HMPREF9543_RS09145)

28. Trimethylamine N-oxide reductase menaquinol 8 (extracellular) irreversible, periplasmatic (TMAOR1epp)
   H+ [periplasm] + Menaquinol 8 [cytosol] + Trimethylamine N-oxide [periplasm] → H2O [periplasm] + Menaquinone 8 [cytosol] + trimethylamine [periplasm]

29. Trimethylamine N-oxide reductase demethylmenaquinol 8 (extracellular), periplasmatic (TMAOR2epp)
   2-Demethylmenaquinol 8 [cytosol] + H+ [periplasm] + Trimethylamine N-oxide [periplasm] ⇌ 2-Demethylmenaquinone 8 [cytosol] + H2O [periplasm] + trimethylamine [periplasm]

30. Hydrogenase (Demethylmenaquinone-8: 2 protons) (HYD3), EC 1.12.99.6
   2-Demethylmenaquinone 8 + Hydrogen → 2-Demethylmenaquinol 8  (cytosol)
   Genes: (HMPREF9543_RS20495 or HMPREF9543_RS21070) and (HMPREF9543_RS20480 or HMPREF9543_RS21065)

31. Dimethyl sulfoxide reductase (Demethylmenaquinol 8) (DMSOR2), EC 1.8.5.3
   2-Demethylmenaquinol 8 + Dimethyl sulfoxide → 2-Demethylmenaquinone 8 + Dimethyl sulfide + H2O  (cytosol)
   Genes: HMPREF9543_RS09150 and (HMPREF9543_RS09140 or HMPREF9543_RS01880) and (HMPREF9543_RS01875 or HMPREF9543_RS09145)

32. NADH dehydrogenase (demethylmenaquinone-8 & 0 protons) (NADH9), EC 1.6.5.3
   2-Demethylmenaquinone 8 + H+ + NADH → 2-Demethylmenaquinol 8 + NAD+  (cytosol)
   Genes: HMPREF9543_RS16725 or WP_000211045.1

33. Dimethyl sulfoxide reductase (2-demethylmenaquinone), periplasmatic (DMSORdmqpp)
   2-Demethylmenaquinol 8 [cytosol] + Dimethyl sulfoxide [periplasm] → 2-Demethylmenaquinone 8 [cytosol] + Dimethyl sulfide [periplasm] + H2O [periplasm]

34. Trimethylamine N-oxide reductase (demethylmenaquinol 8) (TMAOR2), EC 1.6.6.9
   2-Demethylmenaquinol 8 + H+ + Trimethylamine N-oxide → 2-Demethylmenaquinone 8 + H2O + trimethylamine  (cytosol)
   Genes: (HMPREF9543_RS09140 or HMPREF9543_RS01880) and (HMPREF9543_RS09145 or HMPREF9543_RS01875) and HMPREF9543_RS09150

35. NADH dehydrogenase (ubiquinone-8 ) (NADH5), EC 1.6.5.3
   H+ + NADH + Ubiquinone-8 → NAD+ + Ubiquinol-8  (cytosol)
   Genes: WP_000211045.1 or HMPREF9543_RS16725

36. NADH dehydrogenase (ubiquinone-8 & 3.5 protons), periplasmatic (NADH6pp)
   4.5 H+ [cytosol] + NADH [cytosol] + Ubiquinone-8 [cytosol] → 3.5 H+ [periplasm] + NAD+ [cytosol] + Ubiquinol-8 [cytosol]

37. Nitrate reductase (Ubiquinol-8), periplasmatic (NO3R1pp)
   2 H+ [cytosol] + Nitrate [cytosol] + Ubiquinol-8 [cytosol] → H2O [cytosol] + 2 H+ [periplasm] + Nitrite [cytosol] + Ubiquinone-8 [cytosol]

38. Respiratory nitrate reductase, periplasmic (Ubiquinol), periplasmatic (NO3rPuqpp)
   Nitrate [periplasm] + Ubiquinol-8 [cytosol] → H2O [periplasm] + Nitrite [periplasm] + Ubiquinone-8 [cytosol]

39. sn-glycerol 3-phosphate:quinone oxidoreductase (SNG3PQOR)
   Glycerol 3-phosphate + Chinone ⇌ Dihydroxyacetone phosphate + Hydroquinone  (cytosol)
   Genes: WP_000448131.1

Genes: HMPREF9543_RS01880, HMPREF9543_RS09140, HMPREF9543_RS09145, HMPREF9543_RS01875, HMPREF9543_RS09150, WP_000056006.1, HMPREF9543_RS21245, HMPREF9543_RS09540, HMPREF9543_RS00205, WP_000796332.1, HMPREF9543_RS14285, WP_001287026.1, HMPREF9543_RS20495, HMPREF9543_RS21070, HMPREF9543_RS20480, HMPREF9543_RS21065, WP_000211045.1, HMPREF9543_RS16725, HMPREF9543_RS14475, WP_000448131.1